AGORA 1.03 Escherichia fergusonii ATCC 35469: Pyrimidine synthesis
Organism: Escherichia fergusonii ATCC 35469
25 reactions and 18 genes.

1. Carbamoyl-Phosphate Synthase (Glutamine-Hydrolysing) (CBPS), EC 6.3.5.5
   2 ATP + L-glutamine + H2O + Bicarbonate -> 2 ADP + Carbamoyl phosphate + L-glutamate(1-) + 2 H+ + phosphate  (cytosol)
   Genes: 585054.5.peg.40 or 585054.5.peg.41

2. aspartate carbamoyltransferase (ASPCT), EC 2.1.3.2
   L-aspartate(1-) + Carbamoyl phosphate -> N-Carbamoyl-L-aspartate + H+ + phosphate  (cytosol)
   Genes: 585054.5.peg.4165

3. Dihydroorotase (DHORTS), EC 3.5.2.3
   (S)-dihydroorotate + H2O <-> N-Carbamoyl-L-aspartate + H+  (cytosol)
   Genes: 585054.5.peg.1808

4. CTP Synthase (Glutamine) (CTPS2), EC 6.3.4.2
   ATP + L-glutamine + H2O + UTP -> ADP + CTP + L-glutamate(1-) + 2 H+ + phosphate  (cytosol)
   Genes: 585054.5.peg.280

5. dihydoorotic acid dehydrogenase (quinone8) (DHORD2)
   (S)-dihydroorotate + Ubiquinone-8 -> Orotate + Ubiquinol-8  (cytosol)
   Genes: g.2499.peg.200

6. Orotidine-5-phosphate pyrophosphate phosphoribosyltransferase (OROTPT)
   Orotate + 5-Phospho-alpha-D-ribose 1-diphosphate -> Orotidine 5-phosphate + Diphosphate  (cytosol)
   Genes: 585054.5.peg.3782

7. Orotidine-5-Phosphate Decarboxylase (OMPDC), EC 4.1.1.23
   H+ + Orotidine 5-phosphate -> CO2 + UMP  (cytosol)
   Genes: 585054.5.peg.1619

8. dihydroorotic acid (menaquinone-8) (DHORD5)
   (S)-dihydroorotate + Menaquinone 8 -> Menaquinol 8 + Orotate  (cytosol)
   Genes: g.2499.peg.200

9. Fumarate dependent DHORD (DHORDfum), EC 1.3.98.1
   (S)-dihydroorotate + Fumarate -> Orotate + Succinate  (cytosol)
   Genes: 585054.5.peg.1042

10. thymidine kinase GTPThymidine (TMDK2)
   GTP + Thymidine -> dTMP + GDP + H+  (cytosol)

11. Uridine Kinase (ATP:Uridine) (URIK1), EC 2.7.1.213, 2.7.1.48
   ATP + Uridine -> ADP + H+ + UMP  (cytosol)
   Genes: g.2499.peg.1942

12. cytidine kinase (dCTP:Cytidine) (URIK10)
   Cytidine + dCTP -> CMP + dCDP + H+  (cytosol)
   Genes: g.2499.peg.1942

13. cytidine kinase (dUTP:Cytidine) (URIK11)
   Cytidine + dUTP -> CMP + dUDP + H+  (cytosol)
   Genes: g.2499.peg.1942

14. cytidine kinase (dATP:Cytidine) (URIK12)
   Cytidine + dATP -> CMP + dADP + H+  (cytosol)
   Genes: g.2499.peg.1942

15. cytidine kinase (dGTP:Cytidine) (URIK13)
   Cytidine + dGTP -> CMP + dGDP + H+  (cytosol)
   Genes: g.2499.peg.1942

16. cytidine kinase (dTTP:Cytidine) (URIK14)
   Cytidine + dTTP -> CMP + dTDP + H+  (cytosol)
   Genes: g.2499.peg.1942

17. uridine kinase (GTP:Uridine) (URIK2), EC 2.7.1.48
   GTP + Uridine -> GDP + H+ + UMP  (cytosol)
   Genes: g.2499.peg.1942

18. Urik3 (URIK3), EC 2.7.1.48
   ITP(3-) + Uridine -> H+ + IDP(3-) + UMP  (cytosol)
   Genes: g.2499.peg.1942

19. uridine kinase (UTP:Uridine) (URIK4)
   Uridine + UTP -> H+ + UDP + UMP  (cytosol)
   Genes: g.2499.peg.1942

20. uridine kinase (dCTP:Uridine) (URIK5)
   dCTP + Uridine -> dCDP + H+ + UMP  (cytosol)
   Genes: g.2499.peg.1942

21. uridine kinase (dUTP:Uridine) (URIK6)
   dUTP + Uridine -> dUDP + H+ + UMP  (cytosol)
   Genes: g.2499.peg.1942

22. uridine kinase (dATP:Uridine) (URIK7)
   dATP + Uridine -> dADP + H+ + UMP  (cytosol)
   Genes: g.2499.peg.1942

23. uridine kinase (dGTP:Uridine) (URIK8)
   dGTP + Uridine -> dGDP + H+ + UMP  (cytosol)
   Genes: g.2499.peg.1942

24. uridine kinase (dTTP:Uridine) (URIK9)
   dTTP + Uridine -> dTDP + H+ + UMP  (cytosol)
   Genes: g.2499.peg.1942

25. yUMP synthetase (YUMPS)
   alpha-D-Ribose 5-phosphate + uracil <-> H2O + Pseudouridine 5-phosphate  (cytosol)
   Genes: (g.2499.peg.2810 and g.2499.peg.4264) or (g.2499.peg.763 and g.2499.peg.4017 and g.2499.peg.3158 and g.2499.peg.583 and g.2499.peg.1440 and g.2499.peg.959)

Genes: 585054.5.peg.4165, 585054.5.peg.40, 585054.5.peg.41, 585054.5.peg.280, g.2499.peg.200, 585054.5.peg.1042, 585054.5.peg.1808, 585054.5.peg.1619, 585054.5.peg.3782, g.2499.peg.1942, g.2499.peg.2810, g.2499.peg.4264, g.2499.peg.763, g.2499.peg.4017, g.2499.peg.3158, g.2499.peg.583, g.2499.peg.1440, g.2499.peg.959